ethanolamine utilization in an organism or community that the file does not name
Subsystem of output_orthofinder_from_IAI1 (PaulineGHG/aucomana), a genome-scale metabolic model of an organism or community that the file does not name. It holds 4 reactions and 8 genes.

reaction | equation | compartment | EC | gene rule | PMID
ACETATEKIN-RXN: propionate kinase/acetate kinase C, anaerobic | ATP + acetate <-> ADP + acetyl phosphate | cytosol | - | (SF2372) or (SF3155) or (SF1859) | -
PHOSACETYLTRANS-RXN: putative fused malic enzyme oxidoreductase; putative phosphotransacetylase | phosphate + acetyl-CoA <-> acetyl phosphate + CoA | cytosol | - | (SF2505) or (SF2373) | -
ALCOHOL-DEHYDROG-RXN: fused acetaldehyde-CoA dehydrogenase; iron-dependent alcohol dehydrogenase; pyruvate-formate lyase deactivase | ethanol + NAD+ <-> acetaldehyde + NADH + H+ | cytosol | - | (SF1747) or (SF1240) or (SF3627) | -
ACETALD-DEHYDROG-RXN: fused acetaldehyde-CoA dehydrogenase; iron-dependent alcohol dehydrogenase; pyruvate-formate lyase deactivase | acetaldehyde + CoA + NAD+ <-> acetyl-CoA + NADH + H+ | cytosol | - | SF1240 | -

Genes: SF1240, SF2372, SF3155, SF1859, SF1747, SF3627, SF2505, SF2373